iYali_411 (rhto-GEM): Reactions with no subsystem (part 3 of 4)
Organism: Yarrowia lipolytica
656 reactions and 181 genes.

- D-erythrose 4-phosphate [cytoplasm] <=> D-erythrose 4-phosphate [mitochondrion]. D-erythrose 4-phosphate transport, no gene assigned. Modeling reaction required for intercellular transport, gene unknown
- D-glucitol [extracellular] <=> D-glucitol [cytoplasm]. D-sorbitol transport, no gene assigned. Modeling reaction required for intercellular transport, gene unknown
- D-xylose [extracellular] <=> D-xylose [cytoplasm]. D-xylose transport, no gene assigned. Modeling reaction required for intercellular transport, gene unknown
- deamido-NAD(+) [cytoplasm] <=> deamido-NAD(+) [nucleus]. deamino-NAD+ diffusion, no gene assigned. Modeling reaction required for intercellular transport, gene unknown
- deoxycytidine [extracellular] => deoxycytidine [cytoplasm]. deoxycytidine transport, no gene assigned. Modeling reaction required for intercellular transport, gene unknown
- 2'-deoxyuridine [extracellular] => 2'-deoxyuridine [cytoplasm]. deoxyuridine transport, no gene assigned. Modeling reaction required for intercellular transport, gene unknown
- dGDP [cytoplasm] <=> dGDP [nucleus]. dGDP transport, no gene assigned. Modeling reaction required for intercellular transport, gene unknown
- dihydrofolic acid [cytoplasm] <=> dihydrofolic acid [mitochondrion]. dihydrofolate transport, no gene assigned. Modeling reaction required for intercellular transport, gene unknown
- 7,8-dihydropteroate [cytoplasm] <=> 7,8-dihydropteroate [mitochondrion]. dihydropteroate transport, no gene assigned. Modeling reaction required for intercellular transport, gene unknown
- dihydroxyacetone phosphate [mitochondrion] <=> dihydroxyacetone phosphate [cytoplasm]. dihydroxyacetone phosphate transport, no gene assigned. PMID 22672422. Modeling reaction required for intercellular transport, gene unknown
- dihydroxyacetone phosphate [cytoplasm] <=> dihydroxyacetone phosphate [endoplasmic reticulum membrane]. dihydroxyacetone phosphate transport, cytoplasm-ER membrane, no gene assigned. Modeling reaction required for intercellular transport, gene unknown
- dihydroxyacetone phosphate [cytoplasm] <=> dihydroxyacetone phosphate [lipid particle]. dihydroxyacetone phosphate transport, cytoplasm-lipid particle, no gene assigned. Modeling reaction required for intercellular transport, gene unknown
- diphosphate [cytoplasm] <=> diphosphate [peroxisome]. diphosphate transport, no gene assigned. Modeling reaction required for intercellular transport, gene unknown
- dolichyl phosphate [cytoplasm] <=> dolichyl phosphate [endoplasmic reticulum]. dolichol phosphate transport, no gene assigned. Modeling reaction required for intercellular transport, gene unknown
- dUDP [cytoplasm] <=> dUDP [nucleus]. dUDP diffusion, no gene assigned. Modeling reaction required for intercellular transport, gene unknown
- dUMP [cytoplasm] <=> dUMP [nucleus]. dUMP transport, no gene assigned. Modeling reaction required for intercellular transport, gene unknown
- farnesyl diphosphate [cytoplasm] <=> farnesyl diphosphate [mitochondrion]. farnesyl diphosphate transport, no gene assigned. Modeling reaction required for intercellular transport, gene unknown
- myristate [extracellular] <=> myristate [cytoplasm]. myristate (n-C14:0) transport, no gene assigned. Modeling reaction required for intercellular transport, gene unknown
- myristate [cytoplasm] <=> myristate [peroxisome]. fatty acid transport, no gene assigned. Modeling reaction required for intercellular transport, gene unknown
- myristate [cytoplasm] <=> myristate [endoplasmic reticulum membrane]. myristate transport, cytoplasm-ER membrane, no gene assigned. Modeling reaction required for intercellular transport, gene unknown
- myristate [endoplasmic reticulum membrane] <=> myristate [lipid particle]. myristate transport, ER membrane-lipid particle, no gene assigned. Modeling reaction required for intercellular transport, gene unknown
- formate [mitochondrion] => formate [cytoplasm]. formate transport, no gene assigned. Modeling reaction required for intercellular transport, gene unknown
- formate [extracellular] <=> formate [cytoplasm]. formate transport, no gene assigned. Modeling reaction required for intercellular transport, gene unknown
- GDP [Golgi] <=> GDP [cytoplasm]. GDP transport, no gene assigned. Modeling reaction required for intercellular transport, gene unknown
- GDP [cytoplasm] <=> GDP [nucleus]. GDP transport, no gene assigned. Modeling reaction required for intercellular transport, gene unknown
- D-glucose [cytoplasm] <=> D-glucose [vacuole]. glucose transport, vacuolar, no gene assigned. Modeling reaction required for intercellular transport, gene unknown
- glycerol 3-phosphate [cytoplasm] <=> glycerol 3-phosphate [mitochondrion]. glycerol-3-phosphate shuttle, no gene assigned. PMID 22672422. Modeling reaction required for intercellular transport, gene unknown
- glycerol 3-phosphate [mitochondrion] <=> glycerol 3-phosphate [mitochondrial membrane]. glycerol 3-phosphate transport, mitochondrion-mitochondrial membrane, no gene assigned. Modeling reaction required for intercellular transport, gene unknown
- glycolaldehyde [extracellular] <=> glycolaldehyde [cytoplasm]. glycoaldehyde transport, no gene assigned. Modeling reaction required for intercellular transport, gene unknown
- glycolaldehyde [cytoplasm] <=> glycolaldehyde [mitochondrion]. glycoaldehyde transport, no gene assigned. Modeling reaction required for intercellular transport, gene unknown
- glyoxylate [cytoplasm] <=> glyoxylate [extracellular]. glyoxylate transport, no gene assigned. Modeling reaction required for intercellular transport, gene unknown
- glyoxylate [cytoplasm] <=> glyoxylate [peroxisome]. glyoxylate transport, no gene assigned. Modeling reaction required for intercellular transport, gene unknown
- guanosine [extracellular] => guanosine [cytoplasm]. guanosine transport, no gene assigned. Modeling reaction required for intercellular transport, gene unknown
- H+ [extracellular] => H+ [cytoplasm]. H+ diffusion, no gene assigned. Modeling reaction required for intercellular transport, gene unknown
- H+ [cytoplasm] <=> H+ [endoplasmic reticulum]. H+ diffusion, no gene assigned. Modeling reaction required for intercellular transport, gene unknown
- H+ [cytoplasm] <=> H+ [Golgi]. H+ diffusion, no gene assigned. Modeling reaction required for intercellular transport, gene unknown
- H+ [cytoplasm] <=> H+ [lipid particle]. H+ diffusion, no gene assigned. Modeling reaction required for intercellular transport, gene unknown
- H+ [cytoplasm] <=> H+ [nucleus]. H+ diffusion, no gene assigned. Modeling reaction required for intercellular transport, gene unknown
- H+ [cytoplasm] <=> H+ [peroxisome]. H+ diffusion, no gene assigned. Modeling reaction required for intercellular transport, gene unknown
- H+ [cytoplasm] <=> H+ [vacuole]. H+ diffusion, no gene assigned. Modeling reaction required for intercellular transport, gene unknown
- palmitate [extracellular] <=> palmitate [cytoplasm]. hexadecanoate (n-C16:0) transport, no gene assigned. Modeling reaction required for intercellular transport, gene unknown
- palmitate [cytoplasm] <=> palmitate [peroxisome]. fatty acid transport, no gene assigned. Modeling reaction required for intercellular transport, gene unknown
- palmitate [cytoplasm] <=> palmitate [endoplasmic reticulum membrane]. palmitate transport, cytoplasm-ER membrane, no gene assigned. Modeling reaction required for intercellular transport, gene unknown
- palmitate [cytoplasm] <=> palmitate [lipid particle]. hexadecanoate (n-C16:0) transport, cytoplasm-lipid particle, no gene assigned. Modeling reaction required for intercellular transport, gene unknown
- palmitate [cell envelope] <=> palmitate [cytoplasm]. palmitate transport, cell envelope-cytoplasm, no gene assigned. Modeling reaction required for intercellular transport, gene unknown
- palmitate [mitochondrial membrane] <=> palmitate [cytoplasm]. palmitate transport, mitochondrial membrane-cytoplasm, no gene assigned. Modeling reaction required for intercellular transport, gene unknown
- palmitoleate [extracellular] <=> palmitoleate [cytoplasm]. hexadecenoate (n-C16:1) transport, no gene assigned. Modeling reaction required for intercellular transport, gene unknown
- palmitoleate [cytoplasm] <=> palmitoleate [peroxisome]. fatty acid transport, no gene assigned. Modeling reaction required for intercellular transport, gene unknown
- palmitoleate [cytoplasm] <=> palmitoleate [endoplasmic reticulum membrane]. palmitoleate transport, cytoplasm-ER membrane, no gene assigned. Modeling reaction required for intercellular transport, gene unknown
- palmitoleate [cytoplasm] <=> palmitoleate [lipid particle]. hexadecenoate (n-C16:1) transport, cytoplasm-lipid particle, no gene assigned. Modeling reaction required for intercellular transport, gene unknown
- palmitoleate [cell envelope] <=> palmitoleate [cytoplasm]. palmitoleate transport, cell envelope-cytoplasm, no gene assigned. Modeling reaction required for intercellular transport, gene unknown
- hydrogen peroxide [cytoplasm] <=> hydrogen peroxide [nucleus]. hydrogen peroxide transport, no gene assigned. Modeling reaction required for intercellular transport, gene unknown
- 3-hydroxy-3-methylglutaryl-CoA [cytoplasm] <=> 3-hydroxy-3-methylglutaryl-CoA [mitochondrion]. hydroxymethylglutaryl-CoA transport, no gene assigned. Modeling reaction required for intercellular transport, gene unknown
- hypoxanthine [extracellular] <=> hypoxanthine [cytoplasm]. hypoxanthine transport, no gene assigned. Modeling reaction required for intercellular transport, gene unknown
- indol-3-ylacetaldehyde [cytoplasm] <=> indol-3-ylacetaldehyde [mitochondrion]. indole-3-acetaldehyde transport, no gene assigned. Modeling reaction required for intercellular transport, gene unknown
- indol-3-ylacetaldehyde [cytoplasm] <=> indol-3-ylacetaldehyde [extracellular]. indole-3-acetaldehyde transport, no gene assigned. Modeling reaction required for intercellular transport, gene unknown
- indole-3-acetate [cytoplasm] <=> indole-3-acetate [mitochondrion]. indole-3-acetate transport, no gene assigned. Modeling reaction required for intercellular transport, gene unknown
- inosine [extracellular] => inosine [cytoplasm]. inosine transport, no gene assigned. Modeling reaction required for intercellular transport, gene unknown
- inositol-P-ceramide A (C24) [Golgi] <=> inositol-P-ceramide A (C24) [endoplasmic reticulum]. IPC transport, no gene assigned. Modeling reaction required for intercellular transport, gene unknown
- inositol-P-ceramide B (C24) [Golgi] <=> inositol-P-ceramide B (C24) [endoplasmic reticulum]. IPC transport, no gene assigned. Modeling reaction required for intercellular transport, gene unknown
- inositol-P-ceramide B' (C24) [Golgi] <=> inositol-P-ceramide B' (C24) [endoplasmic reticulum]. IPC transport, no gene assigned. Modeling reaction required for intercellular transport, gene unknown
- inositol-P-ceramide C (C24) [Golgi] <=> inositol-P-ceramide C (C24) [endoplasmic reticulum]. IPC transport, no gene assigned. Modeling reaction required for intercellular transport, gene unknown
- inositol-P-ceramide D (C24) [Golgi] <=> inositol-P-ceramide D (C24) [endoplasmic reticulum]. IPC transport, no gene assigned. Modeling reaction required for intercellular transport, gene unknown
- inositol-P-ceramide A (C26) [Golgi] <=> inositol-P-ceramide A (C26) [endoplasmic reticulum]. IPC transport, no gene assigned. Modeling reaction required for intercellular transport, gene unknown
- inositol-P-ceramide B (C26) [Golgi] <=> inositol-P-ceramide B (C26) [endoplasmic reticulum]. IPC transport, no gene assigned. Modeling reaction required for intercellular transport, gene unknown
- inositol-P-ceramide B' (C26) [Golgi] <=> inositol-P-ceramide B' (C26) [endoplasmic reticulum]. IPC transport, no gene assigned. Modeling reaction required for intercellular transport, gene unknown
- inositol-P-ceramide C (C26) [Golgi] <=> inositol-P-ceramide C (C26) [endoplasmic reticulum]. IPC transport, no gene assigned. Modeling reaction required for intercellular transport, gene unknown
- inositol-P-ceramide D (C26) [Golgi] <=> inositol-P-ceramide D (C26) [endoplasmic reticulum]. IPC transport, no gene assigned. Modeling reaction required for intercellular transport, gene unknown
- L-alanine [mitochondrion] => L-alanine [cytoplasm]. L-alanine transport, no gene assigned. Modeling reaction required for intercellular transport, gene unknown
- L-arabinitol [extracellular] <=> L-arabinitol [cytoplasm]. L-arabinitol transport, no gene assigned. Modeling reaction required for intercellular transport, gene unknown
- L-arabinose [extracellular] <=> L-arabinose [cytoplasm]. L-arabinoase transport, no gene assigned. Modeling reaction required for intercellular transport, gene unknown
- (R)-carnitine [mitochondrion] => (R)-carnitine [cytoplasm]. L-carnitine transport, no gene assigned. Modeling reaction required for intercellular transport, gene unknown
- erythro-4-hydroxy-L-glutamic acid [cytoplasm] <=> erythro-4-hydroxy-L-glutamic acid [mitochondrion]. L-erythro-4-hydroxyglutamate transport, no gene assigned. Modeling reaction required for intercellular transport, gene unknown
- erythro-4-hydroxy-L-glutamic acid [cytoplasm] <=> erythro-4-hydroxy-L-glutamic acid [peroxisome]. L-erythro-4-hydroxyglutamate transport, no gene assigned. Modeling reaction required for intercellular transport, gene unknown
- L-glutamic 5-semialdehyde <=> 1-pyrroline-5-carboxylate + H+ + H2O in the cytoplasm. L-glutamate 5-semialdehyde dehydratase, no gene assigned. Identified by MENECO to produce biomass components
- L-homoserine [extracellular] <=> L-homoserine [cytoplasm]. L-homoserine transport, no gene assigned. Modeling reaction required for intercellular transport, gene unknown
- L-isoleucine [mitochondrion] => L-isoleucine [cytoplasm]. L-isoleucine transport, no gene assigned. Modeling reaction required for intercellular transport, gene unknown
- L-glucitol [extracellular] <=> L-glucitol [cytoplasm]. L-sorbitol transport, no gene assigned. Modeling reaction required for intercellular transport, gene unknown
- L-sorbose [extracellular] <=> L-sorbose [cytoplasm]. L-sorbose transport, no gene assigned. Modeling reaction required for intercellular transport, gene unknown
- inositol phosphomannosylinositol phosphoceramide A (C24) [Golgi] <=> inositol phosphomannosylinositol phosphoceramide A (C24) [endoplasmic reticulum]. M(IP)2C transport, no gene assigned. Modeling reaction required for intercellular transport, gene unknown
- inositol phosphomannosylinositol phosphoceramide B (C24) [Golgi] <=> inositol phosphomannosylinositol phosphoceramide B (C24) [endoplasmic reticulum]. M(IP)2C transport, no gene assigned. Modeling reaction required for intercellular transport, gene unknown
- inositol phosphomannosylinositol phosphoceramide B' (C24) [Golgi] <=> inositol phosphomannosylinositol phosphoceramide B' (C24) [endoplasmic reticulum]. M(IP)2C transport, no gene assigned. Modeling reaction required for intercellular transport, gene unknown
- inositol phosphomannosylinositol phosphoceramide C (C24) [Golgi] <=> inositol phosphomannosylinositol phosphoceramide C (C24) [endoplasmic reticulum]. M(IP)2C transport, no gene assigned. Modeling reaction required for intercellular transport, gene unknown
- inositol phosphomannosylinositol phosphoceramide D (C24) [Golgi] <=> inositol phosphomannosylinositol phosphoceramide D (C24) [endoplasmic reticulum]. M(IP)2C transport, no gene assigned. Modeling reaction required for intercellular transport, gene unknown
- inositol phosphomannosylinositol phosphoceramide A (C26) [Golgi] <=> inositol phosphomannosylinositol phosphoceramide A (C26) [endoplasmic reticulum]. M(IP)2C transport, no gene assigned. Modeling reaction required for intercellular transport, gene unknown
- inositol phosphomannosylinositol phosphoceramide B (C26) [Golgi] <=> inositol phosphomannosylinositol phosphoceramide B (C26) [endoplasmic reticulum]. M(IP)2C transport, no gene assigned. Modeling reaction required for intercellular transport, gene unknown
- inositol phosphomannosylinositol phosphoceramide B' (C26) [Golgi] <=> inositol phosphomannosylinositol phosphoceramide B' (C26) [endoplasmic reticulum]. M(IP)2C transport, no gene assigned. Modeling reaction required for intercellular transport, gene unknown
- inositol phosphomannosylinositol phosphoceramide C (C26) [Golgi] <=> inositol phosphomannosylinositol phosphoceramide C (C26) [endoplasmic reticulum]. M(IP)2C transport, no gene assigned. Modeling reaction required for intercellular transport, gene unknown
- inositol phosphomannosylinositol phosphoceramide D (C26) [Golgi] <=> inositol phosphomannosylinositol phosphoceramide D (C26) [endoplasmic reticulum]. M(IP)2C transport, no gene assigned. Modeling reaction required for intercellular transport, gene unknown
- mannan [cytoplasm] <=> mannan [endoplasmic reticulum]. mannan transport, no gene assigned. Modeling reaction required for intercellular transport, gene unknown
- L-methionine [mitochondrion] => L-methionine [cytoplasm]. methionine transport, no gene assigned. Modeling reaction required for intercellular transport, gene unknown
- mannosylinositol phosphorylceramide A (C24) [Golgi] <=> mannosylinositol phosphorylceramide A (C24) [endoplasmic reticulum]. MIPC transport, no gene assigned. Modeling reaction required for intercellular transport, gene unknown
- mannosylinositol phosphorylceramide B (C24) [Golgi] <=> mannosylinositol phosphorylceramide B (C24) [endoplasmic reticulum]. MIPC transport, no gene assigned. Modeling reaction required for intercellular transport, gene unknown
- mannosylinositol phosphorylceramide B' (C24) [Golgi] <=> mannosylinositol phosphorylceramide B' (C24) [endoplasmic reticulum]. MIPC transport, no gene assigned. Modeling reaction required for intercellular transport, gene unknown
- mannosylinositol phosphorylceramide C (C24) [Golgi] <=> mannosylinositol phosphorylceramide C (C24) [endoplasmic reticulum]. MIPC transport, no gene assigned. Modeling reaction required for intercellular transport, gene unknown
- mannosylinositol phosphorylceramide D (C24) [Golgi] <=> mannosylinositol phosphorylceramide D (C24) [endoplasmic reticulum]. MIPC transport, no gene assigned. Modeling reaction required for intercellular transport, gene unknown
- mannosylinositol phosphorylceramide A (C26) [Golgi] <=> mannosylinositol phosphorylceramide A (C26) [endoplasmic reticulum]. MIPC transport, no gene assigned. Modeling reaction required for intercellular transport, gene unknown
- mannosylinositol phosphorylceramide B (C26) [Golgi] <=> mannosylinositol phosphorylceramide B (C26) [endoplasmic reticulum]. MIPC transport, no gene assigned. Modeling reaction required for intercellular transport, gene unknown
- mannosylinositol phosphorylceramide B' (C26) [Golgi] <=> mannosylinositol phosphorylceramide B' (C26) [endoplasmic reticulum]. MIPC transport, no gene assigned. Modeling reaction required for intercellular transport, gene unknown
- mannosylinositol phosphorylceramide C (C26) [Golgi] <=> mannosylinositol phosphorylceramide C (C26) [endoplasmic reticulum]. MIPC transport, no gene assigned. Modeling reaction required for intercellular transport, gene unknown
- mannosylinositol phosphorylceramide D (C26) [Golgi] <=> mannosylinositol phosphorylceramide D (C26) [endoplasmic reticulum]. MIPC transport, no gene assigned. Modeling reaction required for intercellular transport, gene unknown
- NADPH [cytoplasm] <=> NADPH [endoplasmic reticulum]. NADPH transport, no gene assigned. Modeling reaction required for intercellular transport, gene unknown
- ammonium [cytoplasm] <=> ammonium [mitochondrion]. NH3 transport, no gene assigned. Modeling reaction required for intercellular transport, gene unknown
- nicotinamide [cytoplasm] <=> nicotinamide [nucleus]. nicotinamide diffusion, no gene assigned. Modeling reaction required for intercellular transport, gene unknown
- NMN [extracellular] => NMN [cytoplasm]. NMN transport, no gene assigned. Modeling reaction required for intercellular transport, gene unknown
- NMN [cytoplasm] <=> NMN [nucleus]. NMN transport, no gene assigned. Modeling reaction required for intercellular transport, gene unknown
- NMN [cytoplasm] <=> NMN [peroxisome]. NMN transport, no gene assigned. Modeling reaction required for intercellular transport, gene unknown
- oxygen [cytoplasm] <=> oxygen [endoplasmic reticulum]. O2 transport, no gene assigned. Modeling reaction required for intercellular transport, gene unknown
- oxygen [cytoplasm] <=> oxygen [mitochondrion]. O2 transport, no gene assigned. Modeling reaction required for intercellular transport, gene unknown
- oxygen [extracellular] <=> oxygen [cytoplasm]. O2 transport, no gene assigned. Modeling reaction required for intercellular transport, gene unknown
- oxygen [cytoplasm] <=> oxygen [peroxisome]. O2 transport, no gene assigned. Modeling reaction required for intercellular transport, gene unknown
- stearate [extracellular] <=> stearate [cytoplasm]. octadecanoate (n-C18:0) transport, no gene assigned. Modeling reaction required for intercellular transport, gene unknown
- stearate [cytoplasm] <=> stearate [peroxisome]. octadecanoate (n-C18:0) transport, no gene assigned. PMID 8993619. Modeling reaction required for intercellular transport, gene unknown
- stearate [cytoplasm] <=> stearate [endoplasmic reticulum membrane]. stearate transport, cytoplasm-ER membrane, no gene assigned. Modeling reaction required for intercellular transport, gene unknown
- stearate [cytoplasm] <=> stearate [lipid particle]. octadecanoate (n-C18:0) transport, cytoplasm-lipid particle, no gene assigned. Modeling reaction required for intercellular transport, gene unknown
- stearate [cell envelope] <=> stearate [cytoplasm]. stearate transport, cell envelope-cytoplasm, no gene assigned. Modeling reaction required for intercellular transport, gene unknown
- stearate [mitochondrial membrane] <=> stearate [cytoplasm]. stearate transport, mitochondrial membrane-cytoplasm, no gene assigned. Modeling reaction required for intercellular transport, gene unknown
- oxaloacetate [cytoplasm] <=> oxaloacetate [extracellular]. oxaloacetate transport, no gene assigned. Modeling reaction required for intercellular transport, gene unknown
- palmitoyl-CoA [cytoplasm] <=> palmitoyl-CoA [endoplasmic reticulum]. palmitoyl-CoA transport, no gene assigned. Modeling reaction required for intercellular transport, gene unknown
- pantetheine 4'-phosphate [cytoplasm] <=> pantetheine 4'-phosphate [mitochondrion]. panthetheine 4'-phosphate transport, no gene assigned. Modeling reaction required for intercellular transport, gene unknown
- phenylacetaldehyde [cytoplasm] <=> phenylacetaldehyde [extracellular]. phenylacetaldehyde transport, no gene assigned. Modeling reaction required for intercellular transport, gene unknown
- phenylacetaldehyde [cytoplasm] <=> phenylacetaldehyde [mitochondrion]. phenylacetaldehyde transport, no gene assigned. Modeling reaction required for intercellular transport, gene unknown
- phosphate [cytoplasm] <=> phosphate [vacuole]. phosphate transport, no gene assigned. Modeling reaction required for intercellular transport, gene unknown
- protoporphyrinogen [cytoplasm] <=> protoporphyrinogen [mitochondrion]. protoporphyrinogen IX transport, no gene assigned. Modeling reaction required for intercellular transport, gene unknown
- PRPP [cytoplasm] <=> PRPP [mitochondrion]. PRPP transport, no gene assigned. Modeling reaction required for intercellular transport, gene unknown
- diphosphate [cytoplasm] <=> diphosphate [mitochondrion]. pyrophosphate transport, no gene assigned. Modeling reaction required for intercellular transport, gene unknown
- quinolinate [cytoplasm] <=> quinolinate [mitochondrion]. quinolinate transport, no gene assigned. Modeling reaction required for intercellular transport, gene unknown
- TRX1 [cytoplasm] <=> TRX1 [peroxisome]. reduced thioredoxin transport, no gene assigned. Modeling reaction required for intercellular transport, gene unknown
- riboflavin [extracellular] => riboflavin [cytoplasm]. riboflavin transport, no gene assigned. Modeling reaction required for intercellular transport, gene unknown
- riboflavin [cytoplasm] => riboflavin [mitochondrion]. riboflavin transport, no gene assigned. Modeling reaction required for intercellular transport, gene unknown
- D-ribose [extracellular] => D-ribose [cytoplasm]. ribose transporter, no gene assigned. Modeling reaction required for intercellular transport, gene unknown
- squalene [cytoplasm] <=> squalene [endoplasmic reticulum]. squalene transport, no gene assigned. Modeling reaction required for intercellular transport, gene unknown
- (S)-2,3-epoxysqualene [endoplasmic reticulum] <=> (S)-2,3-epoxysqualene [cytoplasm]. squalene-2,3-epoxide transport, no gene assigned. Modeling reaction required for intercellular transport, gene unknown
- thymidine [extracellular] => thymidine [cytoplasm]. thymidine transport, no gene assigned. Modeling reaction required for intercellular transport, gene unknown
- H+ [cytoplasm] + trehalose [cytoplasm] <=> H+ [extracellular] + trehalose [extracellular]. trehalose transporter, encoded by YALI0A14212g or YALI0B00396g. PMID 10957961. Reaction included due to orthology with S. cerevisiae gene, added by getModelFromHomology
- trehalose [cytoplasm] <=> trehalose [vacuole]. trehalose vacuolar transport, no gene assigned. Modeling reaction required for intercellular transport, gene unknown
- tryptophol [cytoplasm] <=> tryptophol [extracellular]. tryptophol transport, no gene assigned. Modeling reaction required for intercellular transport, gene unknown
- tryptophol [cytoplasm] <=> tryptophol [mitochondrion]. tryptophol transport, no gene assigned. Modeling reaction required for intercellular transport, gene unknown
- H2O [cytoplasm] <=> H2O [endoplasmic reticulum]. water diffusion, no gene assigned. Modeling reaction required for intercellular transport, gene unknown
- H2O [cytoplasm] <=> H2O [Golgi]. water diffusion, no gene assigned. Modeling reaction required for intercellular transport, gene unknown
- H2O [cytoplasm] <=> H2O [mitochondrion]. water diffusion, no gene assigned. Modeling reaction required for intercellular transport, gene unknown
- H2O [cytoplasm] <=> H2O [nucleus]. water diffusion, no gene assigned. Modeling reaction required for intercellular transport, gene unknown
- H2O [cytoplasm] <=> H2O [peroxisome]. water diffusion, no gene assigned. Modeling reaction required for intercellular transport, gene unknown
- H2O [cytoplasm] <=> H2O [vacuole]. water diffusion, no gene assigned. Modeling reaction required for intercellular transport, gene unknown
- 9H-xanthine [extracellular] <=> 9H-xanthine [cytoplasm]. xanthine transport, no gene assigned. Modeling reaction required for intercellular transport, gene unknown
- 9H-xanthine + PRPP => diphosphate + xanthosine-5-phosphate in the cytoplasm. xanthine phosphoribosyltransferase (EC 2.4.2.-), encoded by YALI0E16753g. KEGG R02142. Reaction included due to orthology and bidirectional BLAST with S. cerevisiae gene, added by getModelFromHomology
- xanthosine [extracellular] => xanthosine [cytoplasm]. xanthosine transport, no gene assigned. Modeling reaction required for intercellular transport, gene unknown
- xylitol [extracellular] <=> xylitol [cytoplasm]. xylitol transport, no gene assigned. Modeling reaction required for intercellular transport, gene unknown
- coenzyme A [cytoplasm] <=> coenzyme A [lipid particle]. coenzyme A transport, no gene assigned. PMID 22672422. KEGG R00197. Modeling reaction required for intercellular transport, gene unknown
- 14-demethyllanosterol [extracellular] <=> 14-demethyllanosterol [cytoplasm]. 14-demethyllanosterol transport, no gene assigned. Modeling reaction required for intercellular transport, gene unknown
- ergosta-5,7,22,24(28)-tetraen-3beta-ol [extracellular] <=> ergosta-5,7,22,24(28)-tetraen-3beta-ol [cytoplasm]. ergosta-5,7,22,24(28)-tetraen-3beta-ol transport, no gene assigned. Modeling reaction required for intercellular transport, gene unknown
- ergosta-5,7,22,24(28)-tetraen-3beta-ol [cytoplasm] <=> ergosta-5,7,22,24(28)-tetraen-3beta-ol [endoplasmic reticulum]. ergosta-5,6,22,24,(28)-tetraen-3beta-ol transport, no gene assigned. Modeling reaction required for intercellular transport, gene unknown
- 3-hydroxybutanoyl-ACP <=> H2O + trans-but-2-enoyl-ACP in the mitochondrion. 3-hydroxyacyl-thioester dehydratase (trans-but-2-enoyl-ACP) (EC 4.2.1.-), encoded by YALI0A19096g. PMID 15387819. Reaction included due to orthology with S. cerevisiae gene, added by getModelFromHomology
- 3-hydroxyhexanoyl-ACP <=> H2O + trans-hex-2-enoyl-ACP in the mitochondrion. 3-hydroxyacyl-thioester dehydratase (trans-hex-2-enoyl-ACP) (EC 4.2.1.-), encoded by YALI0A19096g. PMID 15387819. Reaction included due to orthology with S. cerevisiae gene, added by getModelFromHomology
- 3-hydroxyoctanoyl-ACP <=> H2O + trans-oct-2-enoyl-ACP in the mitochondrion. 3-hydroxyacyl-thioester dehydratase (trans-oct-2-enoyl-ACP) (EC 4.2.1.-), encoded by YALI0A19096g. PMID 15387819. Reaction included due to orthology with S. cerevisiae gene, added by getModelFromHomology
- octanoate [extracellular] <=> octanoate [cytoplasm]. octanoate (n-C8:0) transport, no gene assigned. Modeling reaction required for intercellular transport, gene unknown
- octanoate [cytoplasm] <=> octanoate [peroxisome]. fatty acid transport, no gene assigned. Modeling reaction required for intercellular transport, gene unknown
- decanoate [extracellular] <=> decanoate [cytoplasm]. decanoate (n-C10:0) transport, no gene assigned. Modeling reaction required for intercellular transport, gene unknown
- decanoate [cytoplasm] <=> decanoate [peroxisome]. fatty acid transport, no gene assigned. Modeling reaction required for intercellular transport, gene unknown
- laurate [extracellular] <=> laurate [cytoplasm]. laurate (n-C12:0) transport, no gene assigned. Modeling reaction required for intercellular transport, gene unknown
- laurate [cytoplasm] <=> laurate [peroxisome]. fatty acid transport, no gene assigned. Modeling reaction required for intercellular transport, gene unknown
- laurate [cytoplasm] <=> laurate [endoplasmic reticulum membrane]. laurate transport, cytoplasm-ER membrane, no gene assigned. Modeling reaction required for intercellular transport, gene unknown
- laurate [endoplasmic reticulum membrane] <=> laurate [lipid particle]. laurate transport, ER membrane-lipid particle, no gene assigned. Modeling reaction required for intercellular transport, gene unknown
- butyrate [extracellular] <=> butyrate [cytoplasm]. butyrate (n-C4:0) transport, no gene assigned. Modeling reaction required for intercellular transport, gene unknown
- butyrate [cytoplasm] <=> butyrate [peroxisome]. butyrate (n-C4:0) transport, cytoplasm-peroxisome, no gene assigned. Modeling reaction required for intercellular transport, gene unknown
- hexanoate [extracellular] <=> hexanoate [cytoplasm]. hexanoate (n-C6:0) transport, no gene assigned. Modeling reaction required for intercellular transport, gene unknown
- hexanoate [cytoplasm] <=> hexanoate [peroxisome]. hexanoate (n-C6:0) transport, cytoplasm-peroxisome, no gene assigned. Modeling reaction required for intercellular transport, gene unknown
- oleate [extracellular] <=> oleate [cytoplasm]. octadecenoate (n-C18:1) transport, no gene assigned. Modeling reaction required for intercellular transport, gene unknown
- oleate [cytoplasm] <=> oleate [peroxisome]. octadecenoate (n-C18:1) transport, cytoplasm-peroxisome, no gene assigned. Modeling reaction required for intercellular transport, gene unknown
- oleate [cytoplasm] <=> oleate [endoplasmic reticulum membrane]. oleate transport, cytoplasm-ER membrane, no gene assigned. Modeling reaction required for intercellular transport, gene unknown
- oleate [cytoplasm] <=> oleate [lipid particle]. octadecenoate (n-C18:1) transport, cytoplasm-lipid particle, no gene assigned. Modeling reaction required for intercellular transport, gene unknown
- oleate [cell envelope] <=> oleate [cytoplasm]. oleate transport, cell envelope-cytoplasm, no gene assigned. Modeling reaction required for intercellular transport, gene unknown
- coenzyme A + ATP + behenate <=> docosanoyl-CoA + AMP + diphosphate in the endoplasmic reticulum membrane. fatty-acid--CoA ligase (behenate), ER membrane, encoded by YALI0E16016g. PMID 22345606. Reaction included due to orthology and bidirectional BLAST with S. cerevisiae gene, added by getModelFromHomology
- docosanoyl-CoA [cytoplasm] <=> docosanoyl-CoA [endoplasmic reticulum membrane]. docosanoyl-CoA transport, cytoplasm-ER membrane, no gene assigned. Modeling reaction required for intercellular transport, gene unknown
- coenzyme A + ATP + behenate <=> diphosphate + AMP + docosanoyl-CoA in the lipid particle. fatty-acid--CoA ligase (behenate), lipid particle, encoded by YALI0E16016g. PMID 22345606. Reaction included due to orthology and bidirectional BLAST with S. cerevisiae gene, added by getModelFromHomology
- docosanoyl-CoA [lipid particle] <=> docosanoyl-CoA [cytoplasm]. docosanoyl-CoA transport, lipid particle-cytoplasm, no gene assigned. Modeling reaction required for intercellular transport, gene unknown
- docosanoyl-CoA [cell envelope] <=> docosanoyl-CoA [cytoplasm]. docosanoyl-CoA transport, cell envelope-cytoplasm, no gene assigned. Modeling reaction required for intercellular transport, gene unknown
- H2O + trans-dec-2-enoyl-CoA => (R)-3-hydroxydecanoyl-CoA in the peroxisome. 2-enoyl-CoA hydratase (3-hydroxydecanoyl-CoA) (EC 1.1.1.n12, 4.2.1.119), encoded by YALI0E15378g. PMID 12697341. Reaction included due to bidirectional BLAST with S. cerevisiae gene, added by getModelFromHomology
- NAD + (R)-3-hydroxydecanoyl-CoA => 3-oxodecanoyl-CoA + H+ + NADH in the peroxisome. 3-hydroxyacyl-CoA dehydrogenase (3-oxodecanoyl-CoA) (EC 1.1.1.n12, 4.2.1.119), encoded by YALI0E15378g. PMID 12697341. Reaction included due to bidirectional BLAST with S. cerevisiae gene, added by getModelFromHomology
- H2O + trans-dodec-2-enoyl-CoA => (R)-3-hydroxylauroyl-CoA in the peroxisome. 2-enoyl-CoA hydratase (3-hydroxydodecanoyl-CoA) (EC 1.1.1.n12, 4.2.1.119), encoded by YALI0E15378g. PMID 12697341. Reaction included due to bidirectional BLAST with S. cerevisiae gene, added by getModelFromHomology
- NAD + (R)-3-hydroxylauroyl-CoA => 3-oxolauroyl-CoA + H+ + NADH in the peroxisome. 3-hydroxyacyl-CoA dehydrogenase (3-oxododecanoyl-CoA) (EC 1.1.1.n12, 4.2.1.119), encoded by YALI0E15378g. PMID 12697341. Reaction included due to bidirectional BLAST with S. cerevisiae gene, added by getModelFromHomology
- H2O + trans-tetradec-2-enoyl-CoA => (S)-3-hydroxytetradecanoyl-CoA in the peroxisome. 2-enoyl-CoA hydratase (3-hydroxytetradecanoyl-CoA) (EC 1.1.1.n12, 4.2.1.119), encoded by YALI0E15378g. PMID 12697341. Reaction included due to bidirectional BLAST with S. cerevisiae gene, added by getModelFromHomology
- NAD + (S)-3-hydroxytetradecanoyl-CoA => 3-oxotetradecanoyl-CoA + H+ + NADH in the peroxisome. 3-hydroxyacyl-CoA dehydrogenase (3-oxotetradecanoyl-CoA) (EC 1.1.1.n12, 4.2.1.119), encoded by YALI0E15378g. KEGG R04739. Reaction included due to bidirectional BLAST with S. cerevisiae gene, added by getModelFromHomology
- H2O + hexadec-2-enoyl-CoA => (S)-3-hydroxypalmitoyl-CoA in the peroxisome. 2-enoyl-CoA hydratase (3-hydroxyhexadecanoyl-CoA) (EC 1.1.1.n12, 4.2.1.119), encoded by YALI0E15378g. PMID 12697341. Reaction included due to bidirectional BLAST with S. cerevisiae gene, added by getModelFromHomology
- NAD + (S)-3-hydroxypalmitoyl-CoA => 3-oxopalmitoyl-CoA + H+ + NADH in the peroxisome. 3-hydroxyacyl-CoA dehydrogenase (3-oxohexadecanoyl-CoA) (EC 1.1.1.n12, 4.2.1.119), encoded by YALI0E15378g. PMID 12697341. Reaction included due to bidirectional BLAST with S. cerevisiae gene, added by getModelFromHomology
- H2O + trans-octadec-2-enoyl-CoA => 3-hydroxyoctadecanoyl-CoA in the peroxisome. 2-enoyl-CoA hydratase (3-hydroxyoctadecanoyl-CoA) (EC 1.1.1.n12, 4.2.1.119), encoded by YALI0E15378g. PMID 12697341. Reaction included due to bidirectional BLAST with S. cerevisiae gene, added by getModelFromHomology
- NAD + 3-hydroxyoctadecanoyl-CoA => 3-oxooctadecanoyl-CoA + H+ + NADH in the peroxisome. 3-hydroxyacyl-CoA dehydrogenase (3-oxooctadecanoyl-CoA) (EC 1.1.1.n12, 4.2.1.119), encoded by YALI0E15378g. PMID 12697341. Reaction included due to bidirectional BLAST with S. cerevisiae gene, added by getModelFromHomology
- H2O + trans-hexacos-2-enoyl-CoA => (S)-3-hydroxyhexacosanoyl-CoA in the peroxisome. 2-enoyl-CoA hydratase (3-hydroxyhexacosanoyl-CoA) (EC 1.1.1.n12, 4.2.1.119), encoded by YALI0E15378g. PMID 12697341. Reaction included due to bidirectional BLAST with S. cerevisiae gene, added by getModelFromHomology